# Degradation of aromatic compounds - Aquila chrysaetos chrysaetos (golden eagle)
KEGG pathway achc01220
Organism: Aquila chrysaetos chrysaetos (golden eagle) (Eukaryotes > Animals > Birds > Accipitriformes)
Derived from the reference map by orthology, which does not show that the pathway is active here.
Class: Pathway map

## Reactions
- epsilon-Caprolactone => 6-Hydroxyhexanoic acid. epsilon-Caprolactone + H2O <=> 6-Hydroxyhexanoic acid (R03751, EC 3.1.1.17). Catalysed by gluconolactonase: RGN (115334691), 115334706.
- 6-Hydroxyhexanoic acid => Adipate semialdehyde. 6-Hydroxyhexanoic acid + NADP+ <=> Adipate semialdehyde + NADPH + H+ (R05231, EC 1.1.1.2). Catalysed by alcohol dehydrogenase (NADP+): AKR1A1 (115348818).
- 1-Hydroxymethylnaphthalene => 1-Naphthaldehyde. 1-Hydroxymethylnaphthalene + NAD+ <=> 1-Naphthaldehyde + NADH + H+ (R06917, EC 1.1.1.1). Catalysed by S-(hydroxymethyl)glutathione dehydrogenase / alcohol dehydrogenase: 115340783.
- (2-Naphthyl)methanol => 2-Naphthaldehyde. (2-Naphthyl)methanol + NAD+ <=> 2-Naphthaldehyde + NADH + H+ (R06927, EC 1.1.1.1). Catalysed by S-(hydroxymethyl)glutathione dehydrogenase / alcohol dehydrogenase: 115340783.
